A KEGG organism pathway
Organism: Corynebacterium diphtheriae PW8 (Prokaryotes > Bacteria > Actinomycetota > Corynebacterium)
Genes are placed on KEGG's reference pathway by orthology. The organism may not use every step.

## Reaction sequence 1
1) Phosphoenolpyruvate + D-Erythrose 4-phosphate => 2-Dehydro-3-deoxy-D-arabino-heptonate 7-phosphate. Phosphoenolpyruvate + D-Erythrose 4-phosphate + H2O <=> 2-Dehydro-3-deoxy-D-arabino-heptonate 7-phosphate + Orthophosphate (R01826, EC 2.5.1.54). Catalysed by 3-deoxy-7-phosphoheptulonate synthase: aroG (CDPW8_1606).
2) 2-Dehydro-3-deoxy-D-arabino-heptonate 7-phosphate => 3-Dehydroquinate. 2-Dehydro-3-deoxy-D-arabino-heptonate 7-phosphate <=> 3-Dehydroquinate + Orthophosphate (R03083, EC 4.2.3.4). Catalysed by 3-dehydroquinate synthase: aroB (CDPW8_1319).
3) 3-Dehydroquinate <=> 3-Dehydroshikimate. 3-Dehydroquinate <=> 3-Dehydroshikimate + H2O (R03084, EC 4.2.1.10). Catalysed by 3-dehydroquinate dehydratase II: aroD (CDPW8_1318).
4) 3-Dehydroshikimate <=> Shikimate. Shikimate + NADP+ <=> 3-Dehydroshikimate + NADPH + H+ (R02413, EC 1.1.1.25). Catalysed by shikimate dehydrogenase: CDPW8_0971.
5) Shikimate => Shikimate 3-phosphate. ATP + Shikimate <=> ADP + Shikimate 3-phosphate (R02412, EC 2.7.1.71). Catalysed by shikimate kinase: aroK (CDPW8_1320).
6) Shikimate 3-phosphate <=> 5-O-(1-Carboxyvinyl)-3-phosphoshikimate. Phosphoenolpyruvate + Shikimate 3-phosphate <=> Orthophosphate + 5-O-(1-Carboxyvinyl)-3-phosphoshikimate (R03460, EC 2.5.1.19). Catalysed by 3-phosphoshikimate 1-carboxyvinyltransferase: aroA (CDPW8_0708).
7) 5-O-(1-Carboxyvinyl)-3-phosphoshikimate => Chorismate. 5-O-(1-Carboxyvinyl)-3-phosphoshikimate <=> Chorismate + Orthophosphate (R01714, EC 4.2.3.5). Catalysed by chorismate synthase: aroC (CDPW8_1321).

## Reaction sequence 2
1) Chorismate => Anthranilate. Chorismate + Ammonia <=> Anthranilate + Pyruvate + H2O (R00985, EC 4.1.3.27). Catalysed by anthranilate synthase component I: trpE (CDPW8_2332); anthranilate synthase component II: trpG (CDPW8_2333). Alternatively: Chorismate + L-Glutamine <=> Anthranilate + Pyruvate + L-Glutamate (R00986, EC 4.1.3.27). Catalysed by anthranilate synthase component I: trpE; anthranilate synthase component II: trpG.
2) Anthranilate <=> N-(5-Phospho-D-ribosyl)anthranilate. N-(5-Phospho-D-ribosyl)anthranilate + Diphosphate <=> Anthranilate + 5-Phospho-alpha-D-ribose 1-diphosphate (R01073, EC 2.4.2.18). Catalysed by anthranilate phosphoribosyltransferase: trpD (CDPW8_2334).
3) N-(5-Phospho-D-ribosyl)anthranilate <=> 1-(2-Carboxyphenylamino)-1-deoxy-D-ribulose 5-phosphate (R03509, EC 5.3.1.24). Catalysed by indole-3-glycerol phosphate synthase / phosphoribosylanthranilate isomerase: trpC1 (CDPW8_2335); phosphoribosyl isomerase A: hisA (CDPW8_1549).
4) 1-(2-Carboxyphenylamino)-1-deoxy-D-ribulose 5-phosphate <=> Indoleglycerol phosphate. 1-(2-Carboxyphenylamino)-1-deoxy-D-ribulose 5-phosphate <=> Indoleglycerol phosphate + CO2 + H2O (R03508, EC 4.1.1.48). Catalysed by indole-3-glycerol phosphate synthase: trpC2 (CDPW8_1544); indole-3-glycerol phosphate synthase / phosphoribosylanthranilate isomerase: trpC1.
5) Indoleglycerol phosphate <=> L-Tryptophan. L-Serine + Indoleglycerol phosphate <=> L-Tryptophan + D-Glyceraldehyde 3-phosphate + H2O (R02722, EC 4.2.1.20). Catalysed by tryptophan synthase alpha chain: trpA (CDPW8_2340); tryptophan synthase beta chain: trpB1 (CDPW8_2330), trpB2 (CDPW8_2339).

## Reaction sequence 3
1) Chorismate <=> Prephenate (R01715, EC 5.4.99.5). Catalysed by chorismate mutase: CDPW8_0806.
2) Prephenate => Phenylpyruvate. Prephenate <=> Phenylpyruvate + H2O + CO2 (R01373, EC 4.2.1.51). Catalysed by prephenate dehydratase: pheA (CDPW8_2211).
3) Phenylpyruvate <=> L-Phenylalanine. L-Phenylalanine + 2-Oxoglutarate <=> Phenylpyruvate + L-Glutamate (R00694, EC 2.6.1.9). Catalysed by histidinol-phosphate aminotransferase: CDPW8_0139, hisC (CDPW8_1554), CDPW8_1673.

## Reaction sequence 4
1) Chorismate <=> Prephenate. Reaction R01715 (CDPW8_0806), as in step 1 of reaction sequence 3.
2) Prephenate <=> 3-(4-Hydroxyphenyl)pyruvate. Prephenate + NAD+ <=> 3-(4-Hydroxyphenyl)pyruvate + CO2 + NADH + H+ (R01728, EC 1.3.1.12). Catalysed by prephenate dehydrogenase: tyrA (CDPW8_0261).
3) 3-(4-Hydroxyphenyl)pyruvate <=> L-Tyrosine. L-Tyrosine + 2-Oxoglutarate <=> 3-(4-Hydroxyphenyl)pyruvate + L-Glutamate (R00734, EC 2.6.1.9). Catalysed by histidinol-phosphate aminotransferase: CDPW8_0139, hisC, CDPW8_1673.

## Further reactions
* L-Arogenate => L-Phenylalanine. L-Arogenate <=> L-Phenylalanine + H2O + CO2 (R00691, EC 4.2.1.51). Catalysed by prephenate dehydratase: pheA.
* Indoleglycerol phosphate <=> Indole. Indoleglycerol phosphate <=> Indole + D-Glyceraldehyde 3-phosphate (R02340, EC 4.2.1.20). Catalysed by tryptophan synthase alpha chain: trpA; tryptophan synthase beta chain: trpB1, trpB2.
* Indole => L-Tryptophan. L-Serine + Indole <=> L-Tryptophan + H2O (R00674, EC 4.2.1.20). Catalysed by tryptophan synthase alpha chain: trpA; tryptophan synthase beta chain: trpB1, trpB2.

Name of this pathway: Phenylalanine, tyrosine and tryptophan biosynthesis - Corynebacterium diphtheriae PW8
KEGG pathway cdw00400
Class: Metabolism > Amino acid metabolism

## Modules complete in this genome
* Shikimate pathway, phosphoenolpyruvate + erythrose-4P => chorismate (M00022)
* Tryptophan biosynthesis, chorismate => tryptophan (M00023)
